Organism: Rattus norvegicus
Category: Metabolite Pathway / Metabolic

Description:
A triglyceride (TG, triacylglycerol, TAG, or triacylglyceride) is an ester derived from glycerol and three fatty acids. Triglycerides are the main constituents of body fat in humans and other animals, as well as vegetable fat. They are also present in the blood to enable the bidirectional transference of adipose fat and blood glucose from the liver, and are a major component of human skin oils (Wikipedia). De novo biosynthesis of triglycerides is also known as the phosphatidic acid pathway, and it is mainly associated with the liver and adipose tissue. All membrane-localized enzymes are coloured dark green in the image. First, dihydroxyacetone phosphate (or glycerone phosphate) from glycolysis is used by the cytosolic enzyme glycerol-3-phosphate dehydrogenase [NAD(+)] to synthesize sn-glycerol 3-phosphate. Second, the mitochondrial outer membrane enzyme glycerol-3-phosphate acyltransferase esterifies an acyl-group to the sn-1 position of sn-glycerol 3-phosphate to form 1-acyl-sn-glycerol 3-phosphate (lysophosphatidic acid or LPA). The next three steps are localized to the endoplasmic reticulum membrane. The enzyme 1-acyl-sn-glycerol-3-phosphate acyltransferase converts LPA into phosphatidic acid (1,2-diacyl-sn-glycerol 3-phosphate) by esterifying an acyl-group to the sn-2 position of the glycerol backbone. Next, magnesium-dependent phosphatidate phosphatase catalyzes the conversion of phosphatidic acid into diacylglycerol. Last, the enzyme diacylglycerol O-acyltransferase synthesizes triacylglycerol from diacylglycerol and a fatty acyl-CoA.

Proteins:
Glycerol-3-phosphate dehydrogenase [NAD(+)] (Gpd1l, D3ZAP9); Glycerol-3-phosphate acyltransferase 2, mitochondrial (Gpat2, D3ZI76); 1-acylglycerol-3-phosphate O-acyltransferase 1; Lipin 2; Diacylglycerol O-acyltransferase 1 (Dgat1, Q9ERM3)

Metabolites:
Anteisoheneicosanoyl-CoA; Coenzyme A; DG(8:0/15:0/0:0); Dihydroxyacetone phosphate; Glycerol 3-phosphate; Hydrogen Ion; LPA(8:0/0:0); NAD; NADH; Octanoyl-CoA; PA(8:0/15:0); Pentadecanoyl-CoA; Phosphate; TG(8:0/15:0/a-21:0); Water

Steps:
1. NADH + Dihydroxyacetone phosphate + Hydrogen Ion => NAD + Glycerol 3-phosphate; catalyst: Glycerol-3-phosphate dehydrogenase [NAD(+)], cytoplasmic (Gpd1l)
2. Octanoyl-CoA + Glycerol 3-phosphate => Coenzyme A + LPA(8:0/0:0); catalyst: Glycerol-3-phosphate acyltransferase 2, mitochondrial (Gpat2)
3. Transport: LPA(8:0/0:0) [Mitochondrial Outer Membrane] => LPA(8:0/0:0) [Endoplasmic Reticulum Membrane]
4. LPA(8:0/0:0) + Pentadecanoyl-CoA => Coenzyme A + PA(8:0/15:0); catalyst: 1-acylglycerol-3-phosphate O-acyltransferase 1
5. Water + PA(8:0/15:0) => DG(8:0/15:0/0:0) + Phosphate; catalyst: Lipin 2
6. Anteisoheneicosanoyl-CoA + DG(8:0/15:0/0:0) => Coenzyme A + TG(8:0/15:0/a-21:0); catalyst: Diacylglycerol O-acyltransferase (Dgat1)

Linked pathways:
Glycolysis via Dihydroxyacetone phosphate

References:
PMID 15057822, PMID 22673903

Pathway: De Novo Triacylglycerol Biosynthesis TG(8:0/15:0/a-21:0) (SMP0106413, PW107454)